KBase model GCF_001011035.1: Pyruvate metabolism
Organism: Streptomyces sp. CNQ-509
12 reactions and 14 genes.
The model file names no subsystems; reactions are grouped by the subsystem or pathway that their identifiers have in BiGG, VMH, KEGG or MetaCyc, so a group may be only a fragment of its pathway.

1. phosphate:oxaloacetate carboxy-lyase (adding phosphate;phosphoenolpyruvate-forming) (rxn00251_c0), EC 4.1.1.31
   Phosphate + Oxaloacetate + H+ <-> H2O + CO2 + Phosphoenolpyruvate  (cytosol)
   Genes: AA958_RS12025
   KEGG R00345

2. ATP:pyruvate,phosphate phosphotransferase (rxn00151_c0), EC 2.7.9.1
   ATP + Phosphate + Pyruvate <-> PPi + AMP + Phosphoenolpyruvate + 2 H+  (cytosol)
   Genes: AA958_RS09035
   KEGG R00206

3. (S)-lactaldehyde:NAD+ oxidoreductase (rxn01053_c0), EC 1.2.1.-, 1.2.1.21, 1.2.1.22
   H2O + NAD + L-Lactaldehyde <-> NADH + 2 H+ + L-Lactate  (cytosol)
   Genes: AA958_RS02225
   KEGG R01446

4. Acetyl phosphate phosphohydrolase (rxn00227_c0), EC 3.6.1.7
   H2O + Acetylphosphate -> Phosphate + Acetate + H+  (cytosol)
   Genes: AA958_RS25860
   KEGG R00317

5. (R)-S-Lactoylglutathione hydrolase (rxn01274_c0), EC 3.1.2.6
   H2O + (R)-S-Lactoylglutathione -> GSH + H+ + D-Lactate  (cytosol)
   Genes: AA958_RS03250
   KEGG R01736

6. (R)-S-Lactoylglutathione methylglyoxal-lyase (isomerizing) (rxn01834_c0), EC 4.4.1.5
   (R)-S-Lactoylglutathione <-> GSH + 2-Oxopropanal  (cytosol)
   Genes: AA958_RS32620 and AA958_RS28310 and AA958_RS20855
   KEGG R02530

7. (R)-Lactate:ferricytochrome-c 2-oxidoreductase (rxn00146_c0), EC 1.1.2.4
   2 Cytochrome c3+ + D-Lactate <-> Pyruvate + 2 H+ + 2 Cytochrome c2+  (cytosol)
   Genes: AA958_RS17715 and AA958_RS28380
   KEGG R00197

8. ATP:pyruvate,water phosphotransferase (rxn00147_c0), EC 2.7.9.2
   H2O + ATP + Pyruvate -> Phosphate + AMP + Phosphoenolpyruvate + 3 H+  (cytosol)
   Genes: AA958_RS02155
   KEGG R00199

9. (R)-Lactate:NAD+ oxidoreductase (rxn00500_c0), EC 1.1.1.28
   NAD + D-Lactate <-> NADH + Pyruvate + H+  (cytosol)
   Genes: AA958_RS17715 and AA958_RS28380
   KEGG R00704

10. acetyl-CoA:glyoxylate C-acetyltransferase (thioester-hydrolysing, carboxymethyl-forming) (rxn00330_c0), EC 2.3.3.9, 4.1.3.2
   H2O + Acetyl-CoA + Glyoxalate -> CoA + H+ + L-Malate  (cytosol)
   Genes: AA958_RS28440
   KEGG R00472

11. (S)-malate:NAD+ oxidoreductase (decarboxylating) (rxn00159_c0), EC 1.1.1.38, 1.1.1.39
   NAD + L-Malate -> NADH + CO2 + Pyruvate  (cytosol)
   Genes: AA958_RS23815
   KEGG R00214

12. (S)-Malate:NADP+ oxidoreductase(oxaloacetate-decarboxylating) (rxn00161_c0), EC 1.1.1.40
   NADP + L-Malate -> NADPH + CO2 + Pyruvate  (cytosol)
   Genes: AA958_RS10960
   KEGG R00216

Genes: AA958_RS17715, AA958_RS28380, AA958_RS02155, AA958_RS12025, AA958_RS02225, AA958_RS09035, AA958_RS23815, AA958_RS25860, AA958_RS10960, AA958_RS03250, AA958_RS28440, AA958_RS32620, AA958_RS28310, AA958_RS20855